31800 (SBRG/Pseudomonas_putida_GEMs): Exchange and demand reactions
Organism: an organism or community that the file does not name
433 reactions.

Boundary reactions, cytosol, leaves the system: C100 Medium chain length aliphatic Polyhydroxyalkanote; C100 Medium chain length phenyl Polyhydroxyalkanoate; C101 Medium chain length aliphatic Polyhydroxyalkanote; C120 Medium chain length Polyhydroxyalkanoate; C121 Medium chain length Polylydroxyalkanoate; C121d5 Medium chain length Polyhydroxyalkanoate; C140 Medium chain length Polylydroxyalkanoate; C141 Medium chain length Polyhydroxyalkanoate; C141 Medium chain length Polyhydroxyalkanoate cis 5; C142 Medium chain length Polyhydroxyalkanoate; C40 Medium chain length aliphatic Polyhydroxyalcanoate; C40 Medium chain length acetylthio Polyhydroxyalkanoate; C40 Medium chain length phenyl Polyhydroxyalkanoate; C50 Medium chain length aliphatic Polyhydroxyalkanoate; C50 Medium chaing length phenyl Polyhydroxyalkanoate; C60 Medium chain length aliphatic Polyhydroxyalkanoate; C60 Medium chain length acetylthio Polyhydroxyalkanoate; C60 Medium chaing length phenyl Polyhydroxyalkanoate; C70 Medium chain length aliphatic Polyhydroxyalkanoate; C70 Medium chain length phenyl Polyhydroxyalkanoate; C80 Medium chain length aliphatic Polyhydroxyalkanoate; C80 Medium chain length phenyl Polyhydroxyalkanoate; C90 Medium chain length aliphatic Polyhydroxyalkanoate; C90 Medium chain length phenyl Polyhydroxyalkanoate; N-acetylmuramate 6-phosphate; Polyphosphate 50; N-Acetyl-D-glucosamine; 1,2-Dioxopropanoic acid; Tripeptide derivated from pqq biosynthesis.

Boundary reactions, extracellular space, leaves the system: 1,2-Diacyl-sn-glycerol (dihexadecanoyl, n-C16:0); 1,2-Diacyl-sn-glycerol (dioctadecanoyl, n-C18:0); 1 3 Diaminopropane; 1,5-Diaminopentane; 1 Acyl sn glycerol hexadecanoate; 1 Acyl sn glycerol octadecanoate; 1 Acyl sn glycerol nC181d9; 1 Acyl sn glycerol nC182d9d12; 2,5-diketo-D-gluconate; Meso-2,6-Diaminoheptanedioate; 2-Aminoethylphosphonate; 2-Dehydro-3-deoxy-D-gluconate; 2-Dehydro-D-gluconate; N 2 methyl 3 5 dinitrophenyl 4 methyl 3 5 dinitroaniline; 3,4-Dihydroxybenzoate; 3,4-Dihydroxy-trans-cinnamate; 3,4-Dihydroxy-L-phenylalanine; N N bis 3 5 dinitrotolyl amine; 3 Hydroxy 4 acetylthiobutanoic acid; 3-Methylbutanoic acid; 3-Oxoadipate; Cis 4 Hydroxy D proline; 5-Methylcytosine; 6 acetylthiohexanoic acid; 6-Hydroxynicotinate; D-Methionine; L-alanine-L-glutamate; N-Carbamoylputrescine; 3 Hydroxy 4Z decenic acid; 3 Hydroxy 4 acetylthiobutanoic acid; 3 Hydroxy 6acetylthiohexanoic acid; 3 hydroxy cis myristol 7 en; 3 hydroxydecanoic acid; 3 Hydroxydodecanoic 5 en acid; 3 Hydroxydodecanoic 6 en acid; 3 Hydroxydodecanoic acid; 3 Hydroxyhexadecanoic acid; 3 hydroxyheptanoic acid; 3 hydroxyhexanoic acid; 3 hydroxynonanoic acid; 3 hydroxyoctanoic acid; 3 Hydroxyphenylbutanoic acid; 3 Hydroxy 10 phenyldecanoic acid; 3 Hydroxy 7 phenylheptanoic acid; 3 Hydroxy 6 phenylhexanoic acid; 3 Hydroxy 9 phenylnonanoic acid; 3 Hydroxy 8 phenyloctanoic acid; 3 Hydroxy 5 phenylpentanoic acic; 3 Hydroxypentanoic acid; 3 hydroxy 5Z 8Z tetradecedienic acid; 3 hydroxy 5Z tetradecenic acid; 3 Hydroxytetradecanoic acid; Trans 4 Hydroxycinnamate; Acetaldehyde; Cis-Aconitate; O-Acetyl-L-serine; Adenine; Adenosylcobalamin; Silver; Agmatine; Beta-Alanine; D-Alanyl-D-alanine; L alaninylhistidine; L alaninylleucine; L alaninylthreonine; L alaninyltryptophan; Alginate 1 units of acetylated D mannuronate and 4 units ofL guluronate; Alginate 2 units of acetylated D mannuronate and 3 units ofL guluronate; Alginate 3 units of acetylated D mannuronate and 2 units ofL guluronate; Alginate 4 units of acetylated D mannuronate and one unit ofL guluronate; Alginate 5 units of D mannuronate completelly acetylated; Allantoin; Ampicillin; Aerobactin minus Fe3; Aerobactin; D-Arginine; D Asparagine; Arsenite; Arsenate; Beta alanylL alanine; Beta alanyl beta alanine; Beta alanylL glycine; Beta alanylL leucine; Biliverdin cytosol; R R 2 3 Butanediol; Biotin; Butanesulfonate; Benzoate; L-Carnosine; Catechol; Cobinamide; Cob(I)alamin; Cadmium; Cellulose (n=4 repeating units); Cys Gly; Choline; Choline sulfate; Chorismate; Trans-Cinnamate; Chloramphenicol; Carboxymycobactin T (R=8 carbon, final carbon is carboxyl group); Carbon monoxide; Coniferol; Creatine cytosol; Chromite; Chromate; Creatinine; Cytosine; Cu+; Hydrogen cyanide; D-Cysteine; L-Cysteine; 1 2 Diacyl sn glycerol nC181d9; 1 2 Diacyl sn glycerol nC182d9d12; Dodecanoate (n-C12:0); 1 4 Diguanidinobutane; Dimmer of D mannuronate; N,N-Dimethylglycine; Dimethyl sulfone; Dopamine; L Ectoine; Enterochelin; Ethanesulfonate; Ethanol; Formaldehyde; Iron(III) chelated carboxymycobactin T (R=8 carbon, final carbon is carboxyl group); Iron (Fe3+); Fe(III)dicitrate; Iron III chelated mycobactin T; Ferrypyoverdine; Ferrypyoverdine P putida KT2440 specific; Ferrichrome; Ferrichrome minus Fe(III); Fe-enterobactin; Generic ferrioxamine-Fe-III; Ferroxamine minus Fe(3); Ferulate; Gallic acid; Glutarate; D-Glyceraldehyde; Glycine betaine; (R)-Glycerate; Glycol; L glycinylglutamine; L glycinylglutamate; Glycylglycine; L Glycinylmethionine; Glycylphenylalanine; L glycinylserine; Guanine.

Boundary reactions, extracellular space, leaves the system: Guanidinoacetate; Delta Guanidinovaleric acid; Hydrogen peroxide; Hydrogen sulfide; L-Homocysteine; Hexadecanoate (n-C16:0); Hexadecenoate (n-C16:1); Mercury charged 2; Homogentisate; L histidinylglycine; L histidinylhistidine; Heptanoate; Hypoxanthine; Isocitrate; Indole 3 acetate; Indole; Isethionic acid; D-Lactate; D Leucine; Leucylleucine; Linoleic acid (all cis C18:2) n-6; Lipopolysacharide LPS from P putida KT2440; D-Lysine; M-Xylene; D Mannuronate; Mycobactin T; Methanol; S-Methyl-L-methionine; Methanesulfonate; Nicotinate; Nitrite; Nitrate; Nitric oxide; Nonanoate; O methyltoluene; Oxaloacetate; Octadecanoate (n-C18:0); Octadecenoate (n-C18:1); Octanoate (n-C8:0); D-Ornithine; Orotate; 2-Oxoarginine; P-methyltoluene; Phenylacetic acid; Phenylacetaldehyde; Pb2; Phenylethyl alcohol; Pentanesulfonate; D-phenylalanine; 10 Phenyldecanoic acid; 7 Phenylheptanoic acid; 6 Phenylhexanoic acid; Protoheme; 9 Phenylnonanoic acid; 8 Phenyloctanoic acid; 5 phenylvaleric acid; Phenylpyruvate; (R)-Pantothenate; Diphosphate; Beta 1 4 glycosidic 1 beta D mannuronic 4L guluronic acid; Beta 1 4 glycosidic 2 beta D mannuronic 3L guluronic acid; Beta 1 4 glycosidic 3 beta D mannuronic 2L guluronic acid; Beta 1 4 glycosidic 4 beta D mannuronic 1L guluronic acid; Prealginate KT2440 beta 1 4 linked copolymers of bL guluronic acid 5 units; D-Proline; L-Prolinylglycine; Pentanoate; Petroselaidic acid; Pyridoxamine; Pyoverdine; Pyoverdine P putida specific; Antimonite; Siroheme; Shikimate; Sulfur dioxide; Sulfite; Spermidine; Sulfoacetate; Triacylglycerol hexadecanoate; Triacylglycerol octadecanoate; Triacylglycerol nC181d9; Triacylglycerol nC182d9d12; Taurine; Thiocyanate; Thymine; Trimmer of D mannuronate; 2 4 6 Trinitrotoluene; Toluene; L-Tryptophan; Thiosulfate; Tetradecanoate (n-C14:0); Tetradecenoate (n-C14:1); Tetracycline; D Tyrosine; L-Tyrosine; Uracil; Urea; Vaccenic acid; D Valine; Vanillin; Vanillate; Xanthine; 4 Hydroxypentanoate; 4 Oxopentanoate; Phenol; p-Cresol.

Boundary reactions, extracellular space, closed by default: 4-Aminobutanoate; 4-Hydroxybenzoate; Trans 4 Hydroxy L proline; 5-Aminopentanoate; 5-Oxoproline; Acetate; Acetoacetate; R Acetoin; Adenosine; 2-Oxoglutarate; D-Alanine; L-Alanine; L-Arginine; L-Asparagine; L-Aspartate; Beta Alaninamide; (R)-3-Hydroxybutanoate; Citrate; L-Carnitine; Decanoate (n-C10:0); Ethanolamine; Formate; D-Fructose; Fumarate; D-Galactarate; D-Galacturonate; D-Gluconate; D-Glucarate; D-Glucuronate; L-Glutamine; L-Glutamate; Glycine; Glycerol; Glycolate; L-Histidine; L-Homoserine; Hexanoate (n-C6:0); L-Isoleucine; Inosine; L-Lactate; L-Leucine; L-Lysine; D-Malate; L-Malate; D-Mannose; L-Methionine; Ornithine; Oxalate; Phenethylamine; L-Phenylalanine; Propionate (n-C3:0); L-Proline; Putrescine; Pyruvate; Quinate; D-Ribose; D-Serine; L-Serine; Succinate; L-Threonine; Uridine; L-Valine; 2_Oxobutanoate; D Fructose 6 phosphate; D Glucose 1 phosphate; D Glucose 6 phosphate; Glyoxylate; Maltose; Maltotriose; Thymidine; Trehalose; myo_Inositol; Lactose; Citraconate; Citramalate; D-Aspartate; 4-hydroxybutyrate; 2 Hydroxybutyrate; Pectin; Dextrin; L Sorbose; Meso Tartaric acid; Malonate; D-Tagatose; Tricarballylate; L-alanylglycine; Gly asp L; Gly glu L; (R)-Propane-1,2-diol; N-Acetyl-D-glucosamine; N-Acetyl-D-mannosamine; N-Acetylneuraminate; D-Allose; L-Arabinose; Butyrate (n-C4:0); Dihydroxyacetone; L-Fucose; D-Galactose; Galactitol; D-Glucosamine; Glycerol 3-phosphate; L-Lyxose; 1-O-methyl-Beta-D-glucuronate; D-Mannitol; D-Sorbitol; L-tartrate; Tyramine; acetamide; Cellobiose; Melibiose; Glycerol 2 phosphate; N AcetylL glutamate; Gly pro L; 4-Hydroxyphenylacetate.

Boundary reactions, extracellular space, both ways: Calcium; Chloride; CO2; Co2+; Copper; Fe2+; H2O; H+; Bicarbonate; Potassium; Magnesium; Manganese; Molybdate; Sodium; Ammonium; Nickel; Phosphate; Selenate; Sulfate; Tungstate; Zinc; N Acetylmethionine sulfoximine; N Acetylphosphinothricin; 2 Decanone; 3 Decanone; 4 Decanone; Methionine sulfoximine; 2 Nonanone; L Phosphinothricin; 2 Undecanone.

Boundary reactions, extracellular space, enters the system: D-Glucose; O2.

Boundary reactions, cytosol, both ways: Pre existent Polyhydroxyalkanoate granule.

Boundary reactions, cytosol, enters the system: Peptide pqqA from Pseudomonas putida MWTKPAYTDLRIGFEVTMYFANR.